Metabolic pathways - Halorientalis sp. IM1011 (part 4 of 5)
KEGG pathway hali01100
Organism: Halorientalis sp. IM1011 (Prokaryotes > Archaea > Methanobacteriota > Halorientalis)
The steps and any description are KEGG's general ones. This genome's genes are matched to them by orthology.

## Further reactions
3-Oxo-OPC8-CoA <=> OPC6-CoA. OPC6-CoA + Acetyl-CoA <=> CoA + 3-Oxo-OPC8-CoA (R07891, EC 2.3.1.16). Catalysed by acetyl-CoA acyltransferase: BV210_07205, BV210_07750, BV210_17240.
3-Oxo-OPC6-CoA <=> OPC4-CoA. OPC4-CoA + Acetyl-CoA <=> CoA + 3-Oxo-OPC6-CoA (R07895, EC 2.3.1.16). Catalysed by acetyl-CoA acyltransferase: BV210_07205, BV210_07750, BV210_17240.
3-Oxo-OPC4-CoA <=> (+)-7-Isojasmonic acid CoA. (+)-7-Isojasmonic acid CoA + Acetyl-CoA <=> CoA + 3-Oxo-OPC4-CoA (R07899, EC 2.3.1.16). Catalysed by acetyl-CoA acyltransferase: BV210_07205, BV210_07750, BV210_17240.
Pyruvate <=> Phosphoenolpyruvate. ATP + Pyruvate + H2O <=> AMP + Phosphoenolpyruvate + Orthophosphate (R00199, EC 2.7.9.2). Catalysed by pyruvate, water dikinase: BV210_05435.
(R)-3-Hydroxybutanoyl-CoA <=> Crotonoyl-CoA. (R)-3-Hydroxybutanoyl-CoA <=> Crotonoyl-CoA + H2O (R03027, EC 4.2.1.55). Catalysed by 3-hydroxybutyryl-CoA dehydratase: BV210_04405, BV210_08280.
(2S)-Ethylmalonyl-CoA <=> (2R)-Ethylmalonyl-CoA (R09979, EC 5.1.99.1). Catalysed by methylmalonyl-CoA/ethylmalonyl-CoA epimerase: BV210_03470.
2-Oxoglutarate <=> L-Glutamate. L-Glutamate + NADP+ + H2O <=> 2-Oxoglutarate + Ammonia + NADPH + H+ (R00248, EC 1.4.1.3). Catalysed by glutamate dehydrogenase (NAD(P)+): BV210_01775, BV210_12280.
7,8-Dihydroneopterin <=> 6-(Hydroxymethyl)-7,8-dihydropterin. 7,8-Dihydroneopterin <=> Glycolaldehyde + 6-(Hydroxymethyl)-7,8-dihydropterin (R03504, EC 4.1.2.25). Catalysed by dihydroneopterin aldolase: BV210_06940.
6-(Hydroxymethyl)-7,8-dihydropterin <=> 6-Hydroxymethyl-7,8-dihydropterin diphosphate. ATP + 6-(Hydroxymethyl)-7,8-dihydropterin <=> AMP + 6-Hydroxymethyl-7,8-dihydropterin diphosphate (R03503, EC 2.7.6.3). Catalysed by 2-amino-4-hydroxy-6-hydroxymethyldihydropteridine diphosphokinase: BV210_16725.
6-(Hydroxymethyl)-7,8-dihydropterin <=> Dihydropteroate. 6-(Hydroxymethyl)-7,8-dihydropterin + 4-Aminobenzoate <=> Dihydropteroate + H2O (R03066, EC 2.5.1.15). Catalysed by dihydropteroate synthase: BV210_16730; dihydrofolate synthase / dihydropteroate synthase: BV210_04045.
6-Hydroxymethyl-7,8-dihydropterin diphosphate <=> Dihydropteroate. 6-Hydroxymethyl-7,8-dihydropterin diphosphate + 4-Aminobenzoate <=> Diphosphate + Dihydropteroate (R03067, EC 2.5.1.15). Catalysed by dihydropteroate synthase: BV210_16730; dihydrofolate synthase / dihydropteroate synthase: BV210_04045.
Dihydropteroate <=> Dihydrofolate. ATP + Dihydropteroate + L-Glutamate <=> ADP + Orthophosphate + Dihydrofolate (R02237, EC 6.3.2.12). Catalysed by dihydrofolate synthase / dihydropteroate synthase: BV210_04045.
Geranylgeranyl diphosphate <=> Prephytoene diphosphate. 2 Geranylgeranyl diphosphate <=> Diphosphate + Prephytoene diphosphate (R02065, EC 2.5.1.32). Catalysed by 15-cis-phytoene synthase: BV210_13235.
Prephytoene diphosphate <=> 15-cis-Phytoene. Prephytoene diphosphate <=> Diphosphate + 15-cis-Phytoene (R04218, EC 2.5.1.32). Catalysed by 15-cis-phytoene synthase: BV210_13235.
5-Oxopentanoate <=> Glutarate. 5-Oxopentanoate + NAD+ + H2O <=> Glutarate + NADH + H+ (R02401, EC 1.2.1.20). Catalysed by succinate-semialdehyde dehydrogenase / glutarate-semialdehyde dehydrogenase: BV210_02105.
Glutaryl-CoA <=> Crotonoyl-CoA. Glutaryl-CoA + Electron-transferring flavoprotein <=> Crotonoyl-CoA + Reduced electron-transferring flavoprotein + CO2 (R02488, EC 1.3.8.6). Catalysed by glutaryl-CoA dehydrogenase: BV210_09645, BV210_17235.
alpha-D-Glucose 6-phosphate <=> beta-D-Glucose 6-phosphate (R02739, EC 5.3.1.9). Catalysed by glucose-6-phosphate isomerase: BV210_11100.
L-Glutamate <=> L-Glutamyl-tRNA(Glu). tRNA(Glu) + L-Glutamate + ATP <=> L-Glutamyl-tRNA(Glu) + Diphosphate + AMP (R05578, EC 6.1.1.17). Catalysed by glutamyl-tRNA synthetase: BV210_01215.
2-Phosphoglycolate <=> Glycolate. 2-Phosphoglycolate + H2O <=> Glycolate + Orthophosphate (R01334, EC 3.1.3.18). Catalysed by phosphoglycolate phosphatase: BV210_01700, BV210_13445; phosphoglycolate phosphatase: BV210_13640.
Glyoxylate + L-Glutamate <=> 2-Oxoglutarate + Glycine. Glycine + 2-Oxoglutarate <=> Glyoxylate + L-Glutamate (R00372, EC 2.6.1.44). Catalysed by alanine-glyoxylate transaminase / serine-glyoxylate transaminase / serine-pyruvate transaminase: BV210_01860.
Glyoxylate <=> Glycine. L-Alanine + Glyoxylate <=> Pyruvate + Glycine (R00369, EC 2.6.1.44). Catalysed by alanine-glyoxylate transaminase / serine-glyoxylate transaminase / serine-pyruvate transaminase: BV210_01860.
3-Ketoglutaryl-[acp] methyl ester <=> 3-Hydroxyglutaryl-[acp] methyl ester. 3-Ketoglutaryl-[acp] methyl ester + NADPH + H+ <=> 3-Hydroxyglutaryl-[acp] methyl ester + NADP+ (R10116, EC 1.1.1.100). Catalysed by 3-oxoacyl-[acyl-carrier protein] reductase: BV210_04820, BV210_06420, BV210_08305, BV210_09310, BV210_17220, BV210_17375.
3-Ketopimeloyl-[acp] methyl ester <=> 3-Hydroxypimeloyl-[acp] methyl ester. 3-Ketopimeloyl-[acp] methyl ester + NADPH + H+ <=> 3-Hydroxypimeloyl-[acp] methyl ester + NADP+ (R10120, EC 1.1.1.100). Catalysed by 3-oxoacyl-[acyl-carrier protein] reductase: BV210_04820, BV210_06420, BV210_08305, BV210_09310, BV210_17220, BV210_17375.
Adenylyl-[sulfur-carrier protein] <=> Thiocarboxy-[sulfur-carrier protein]. [Enzyme]-S-sulfanylcysteine + Adenylyl-[sulfur-carrier protein] + Reduced acceptor <=> AMP + Thiocarboxy-[sulfur-carrier protein] + [Enzyme]-cysteine + Acceptor (R07461, EC 2.8.1.4). Catalysed by tRNA uracil 4-sulfurtransferase: BV210_06025.
UDP-glucose <=> UDP-glucuronate. UDP-glucose + H2O + 2 NAD+ <=> UDP-glucuronate + 2 NADH + 2 H+ (R00286, EC 1.1.1.22). Catalysed by UDPglucose 6-dehydrogenase: BV210_11825.
(3S)-3-Hydroxyadipyl-CoA <=> 3-Oxoadipyl-CoA. (3S)-3-Hydroxyadipyl-CoA + NAD+ <=> 3-Oxoadipyl-CoA + NADH + H+ (R06941, EC 1.1.1.157). Catalysed by 3-hydroxybutyryl-CoA dehydrogenase: BV210_01400, BV210_16895.
3-Oxoadipyl-CoA <=> Succinyl-CoA. Succinyl-CoA + Acetyl-CoA <=> CoA + 3-Oxoadipyl-CoA (R00829, EC 2.3.1.16). Catalysed by acetyl-CoA acyltransferase: BV210_07205, BV210_07750, BV210_17240.
L-Leucine <=> 4-Methyl-2-oxopentanoate. L-Leucine + 2-Oxoglutarate <=> 4-Methyl-2-oxopentanoate + L-Glutamate (R01090, EC 2.6.1.42). Catalysed by branched-chain amino acid aminotransferase: BV210_03885, BV210_09060.
3-Methylbutanoyl-CoA <=> 3-Methylcrotonyl-CoA. 3-Methylbutanoyl-CoA + FAD <=> 3-Methylcrotonyl-CoA + FADH2 (R04095, EC 1.3.8.7). Catalysed by acyl-CoA dehydrogenase: BV210_01010, BV210_08365, BV210_09395, BV210_10175, BV210_16620, BV210_18750.
Oxaloacetate <=> L-Aspartate. L-Aspartate + 2-Oxoglutarate <=> Oxaloacetate + L-Glutamate (R00355, EC 2.6.1.1). Catalysed by aspartate aminotransferase: BV210_02720, BV210_03325.
5-Formyl-5,6,7,8-tetrahydromethanopterin <=> 5,10-Methenyltetrahydromethanopterin. 5,10-Methenyltetrahydromethanopterin + H2O <=> 5-Formyl-5,6,7,8-tetrahydromethanopterin + H+ (R03464, EC 3.5.4.27). Catalysed by methenyltetrahydromethanopterin cyclohydrolase: BV210_13610.
5,10-Methylenetetrahydromethanopterin <=> 5-Methyl-5,6,7,8-tetrahydromethanopterin. 5,10-Methylenetetrahydromethanopterin + Reduced coenzyme F420 <=> 5-Methyl-5,6,7,8-tetrahydromethanopterin + Coenzyme F420 (R04464, EC 1.5.98.2). Catalysed by 5,10-methylenetetrahydromethanopterin reductase: BV210_10785.
Coenzyme M 7-mercaptoheptanoylthreonine-phosphate heterodisulfide <=> Coenzyme B + Coenzyme M. Coenzyme B + Coenzyme M + 2 Reduced ferredoxin + 2 CO2 + 2 H+ <=> Coenzyme M 7-mercaptoheptanoylthreonine-phosphate heterodisulfide + 2 Oxidized ferredoxin + 2 Formate (R11944, EC 1.8.98.6). Catalysed by formate dehydrogenase (coenzyme F420) alpha subunit: BV210_11270.
N-Acetyl-L-citrulline <=> L-Citrulline. N-Acetyl-L-citrulline + H2O <=> Acetate + L-Citrulline (R09107, EC 3.5.1.16). Catalysed by acetylornithine deacetylase: BV210_06285.
Indoleglycerol phosphate <=> Indole. Indoleglycerol phosphate <=> Indole + D-Glyceraldehyde 3-phosphate (R02340, EC 4.2.1.20). Catalysed by tryptophan synthase alpha chain: BV210_04635; tryptophan synthase beta chain: BV210_02975, BV210_04630.
Nitrite <=> Nitric oxide. Nitric oxide + H2O + Ferricytochrome c <=> Nitrite + Ferrocytochrome c + H+ (R00783, EC 1.7.2.1). Catalysed by nitrite reductase (NO-forming): BV210_15415.
Nitrite <=> Nitric oxide. Nitric oxide + H2O + Oxidized azurin <=> Nitrite + Reduced azurin + H+ (R00785, EC 1.7.2.1). Catalysed by nitrite reductase (NO-forming): BV210_15415.
Nitric oxide <=> Nitrous oxide. 2 Nitric oxide + 2 Ferrocytochrome c + 2 H+ <=> Nitrous oxide + 2 Ferricytochrome c + H2O (R00294, EC 1.7.2.5). Catalysed by nitric oxide reductase subunit B: BV210_12215.
7,8-Dihydroneopterin 3'-triphosphate <=> 6-Carboxy-5,6,7,8-tetrahydropterin. 7,8-Dihydroneopterin 3'-triphosphate + H2O <=> 6-Carboxy-5,6,7,8-tetrahydropterin + Acetaldehyde + Triphosphate (R09959, EC 4.1.2.50). Catalysed by 6-pyruvoyltetrahydropterin/6-carboxytetrahydropterin synthase: BV210_08465, BV210_09465.
6-Carboxy-5,6,7,8-tetrahydropterin <=> 7-Carboxy-7-carbaguanine. 6-Carboxy-5,6,7,8-tetrahydropterin <=> 7-Carboxy-7-carbaguanine + Ammonia (R10002, EC 4.3.99.3). Catalysed by 7-carboxy-7-deazaguanine synthase: BV210_08460.
7-Carboxy-7-carbaguanine <=> 7-Cyano-7-carbaguanine. 2 ATP + Ammonia + 7-Carboxy-7-carbaguanine <=> 2 AMP + 2 Diphosphate + 7-Cyano-7-carbaguanine (R09978, EC 6.3.4.20). Catalysed by 7-cyano-7-deazaguanine synthase: BV210_08455, BV210_18460.
Acetate <=> Acetyl-CoA. ATP + Acetate + CoA <=> AMP + Diphosphate + Acetyl-CoA (R00235, EC 6.2.1.1). Catalysed by acetyl-CoA synthetase: BV210_02300, BV210_03545, BV210_08370, BV210_11335, BV210_15940, BV210_15950, BV210_18755.
IMP <=> Inosine. IMP + H2O <=> Inosine + Orthophosphate (R01126, EC 3.1.3.5). Catalysed by 5'/3'-nucleotidase: BV210_07870, BV210_14955.
AMP <=> Adenosine. AMP + H2O <=> Adenosine + Orthophosphate (R00183, EC 3.1.3.5). Catalysed by 5'/3'-nucleotidase: BV210_07870, BV210_14955.
2-trans,6-trans-Farnesal <=> Farnesoic acid. 2-trans,6-trans-Farnesal + NAD+ + H2O <=> Farnesoic acid + NADH + H+ (R08146, EC 1.2.1.3). Catalysed by aldehyde dehydrogenase (NAD+): BV210_04335, BV210_11150, BV210_14440, BV210_17450.
7,8-Diaminononanoate <=> Dethiobiotin. ATP + 7,8-Diaminononanoate + CO2 <=> ADP + Orthophosphate + Dethiobiotin (R03182, EC 6.3.3.3). Catalysed by dethiobiotin synthetase: BV210_17465.
Maleic acid <=> Fumarate (R01087, EC 5.2.1.1). Catalysed by maleate isomerase: BV210_07840.
L-Threonine <=> 2-Oxobutanoate. L-Threonine <=> 2-Oxobutanoate + Ammonia (R00996, EC 4.3.1.19). Catalysed by threonine dehydratase: BV210_07360.
7,8-Dihydroneopterin 3'-triphosphate <=> 6-Pyruvoyltetrahydropterin. 7,8-Dihydroneopterin 3'-triphosphate <=> 6-Pyruvoyltetrahydropterin + Triphosphate (R04286, EC 4.2.3.12). Catalysed by 6-pyruvoyltetrahydropterin/6-carboxytetrahydropterin synthase: BV210_08465, BV210_09465.
L-Tyrosine <=> Tyramine. L-Tyrosine <=> Tyramine + CO2 (R00736, EC 4.1.1.25). Catalysed by tyrosine decarboxylase / aspartate 1-decarboxylase: BV210_05425.
Ammonia <=> L-Glutamine. ATP + L-Glutamate + Ammonia <=> ADP + Orthophosphate + L-Glutamine (R00253, EC 6.3.1.2). Catalysed by glutamine synthetase: BV210_07450.
Very-long-chain acyl-CoA <=> Very-long-chain alpha-carboxyacyl-CoA. ATP + Very-long-chain acyl-CoA + HCO3- <=> ADP + Orthophosphate + Very-long-chain alpha-carboxyacyl-CoA (R13256, EC 6.4.1.-). Catalysed by acetyl-CoA/propionyl-CoA/long-chain acyl-CoA carboxylase, biotin carboxylase, biotin carboxyl carrier protein: BV210_16015, BV210_18745.
(2R)-O-Phospho-3-sulfolactate <=> (2R)-3-Sulfolactate. (2R)-O-Phospho-3-sulfolactate + H2O <=> (2R)-3-Sulfolactate + Orthophosphate (R05789, EC 3.1.3.71). Catalysed by 2-phosphosulfolactate phosphatase: BV210_09405.
(2R)-3-Sulfolactate <=> 3-Sulfopyruvate. (2R)-3-Sulfolactate + NAD+ <=> 3-Sulfopyruvate + NADH + H+ (R07136, EC 1.1.1.37). Catalysed by malate dehydrogenase: BV210_08680.
N-Acetylornithine <=> L-Ornithine. N-Acetylornithine + H2O <=> Acetate + L-Ornithine (R00669, EC 3.5.1.16). Catalysed by acetylornithine deacetylase: BV210_06285.
L-Arginine <=> L-Ornithine + Urea. L-Arginine + H2O <=> L-Ornithine + Urea (R00551, EC 3.5.3.1). Catalysed by arginase: BV210_00790.
D-Glyceraldehyde <=> D-Glycerate. D-Glyceraldehyde + H2O + Oxidized ferredoxin <=> D-Glycerate + H+ + Reduced ferredoxin (R08571, EC 1.2.7.5). Catalysed by aldehyde:ferredoxin oxidoreductase: BV210_10835, BV210_11260, BV210_11970.
L-Aspartate 4-semialdehyde <=> L-2,4-Diaminobutanoate. L-Glutamate + L-Aspartate 4-semialdehyde <=> 2-Oxoglutarate + L-2,4-Diaminobutanoate (R06977, EC 2.6.1.76). Catalysed by diaminobutyrate-2-oxoglutarate transaminase: BV210_09255.
L-Aspartate <=> beta-Alanine. L-Aspartate <=> beta-Alanine + CO2 (R00489, EC 4.1.1.11). Catalysed by tyrosine decarboxylase / aspartate 1-decarboxylase: BV210_05425.
N-Acylsphingosine <=> Sphingosine. N-Acylsphingosine + H2O <=> Fatty acid + Sphingosine (R01494, EC 3.5.1.23). Catalysed by neutral ceramidase: BV210_12255.
Cyclohexane-1-carbonyl-CoA <=> Cyclohex-1-ene-1-carbonyl-CoA. Cyclohexane-1-carbonyl-CoA + Acceptor <=> Cyclohex-1-ene-1-carbonyl-CoA + Reduced acceptor (R05619, EC 1.3.-.-). Catalysed by cyclohexanecarboxyl-CoA dehydrogenase: BV210_17230.
2-Hydroxycyclohexane-1-carbonyl-CoA <=> 2-Oxocyclohexane-1-carbonyl-CoA. 2-Hydroxycyclohexane-1-carbonyl-CoA + NAD+ <=> 2-Oxocyclohexane-1-carbonyl-CoA + NADH + H+ (R05582, EC 1.1.1.-). Catalysed by 2-hydroxycyclohexanecarboxyl-CoA dehydrogenase: BV210_16640, BV210_17210.
Acetoacetate <=> (R)-3-Hydroxybutanoate. (R)-3-Hydroxybutanoate + NAD+ <=> Acetoacetate + NADH + H+ (R01361, EC 1.1.1.30). Catalysed by 3-hydroxybutyrate dehydrogenase: BV210_07370.
L-Serine <=> Pyruvate. L-Serine <=> Pyruvate + Ammonia (R00220, EC 4.3.1.19). Catalysed by threonine dehydratase: BV210_07360.
3-Aminopropanal <=> beta-Alanine. 3-Aminopropanal + NAD+ + H2O <=> beta-Alanine + NADH + H+ (R00904, EC 1.2.1.3). Catalysed by aldehyde dehydrogenase (NAD+): BV210_04335, BV210_11150, BV210_14440, BV210_17450.
L-Glutamate + L-Cysteine <=> gamma-L-Glutamyl-L-cysteine. ATP + L-Glutamate + L-Cysteine <=> ADP + Orthophosphate + gamma-L-Glutamyl-L-cysteine (R00894, EC 6.3.2.2). Catalysed by glutamate---cysteine ligase / carboxylate-amine ligase: BV210_01465.
1D-myo-Inositol 3-phosphate <=> myo-Inositol. 1D-myo-Inositol 3-phosphate + H2O <=> myo-Inositol + Orthophosphate (R01187, EC 3.1.3.25). Catalysed by myo-inositol-1(or 4)-monophosphatase: BV210_15640.
N4-Acetylaminobutanal <=> 4-Acetamidobutanoate. N4-Acetylaminobutanal + NAD+ + H2O <=> 4-Acetamidobutanoate + NADH + H+ (R05050, EC 1.2.1.3). Catalysed by aldehyde dehydrogenase (NAD+): BV210_04335, BV210_11150, BV210_14440, BV210_17450.
(S)-Malate <=> Pyruvate + CO2. (S)-Malate + NADP+ <=> Pyruvate + CO2 + NADPH + H+ (R00216, EC 1.1.1.40). Catalysed by malate dehydrogenase (oxaloacetate-decarboxylating)(NADP+): BV210_00110, BV210_13940.
3'-Phosphoadenylyl sulfate <=> Sulfite. Thioredoxin + 3'-Phosphoadenylyl sulfate <=> Thioredoxin disulfide + Sulfite + Adenosine 3',5'-bisphosphate (R02021, EC 1.8.4.8). Catalysed by phosphoadenosine phosphosulfate reductase: BV210_03605, BV210_03610.
UDP-alpha-D-galactose <=> UDP-glucose. UDP-glucose <=> UDP-alpha-D-galactose (R00291, EC 5.1.3.2). Catalysed by UDP-glucose 4-epimerase: BV210_00785, BV210_14540.
2,5-Dioxopentanoate <=> 2-Oxoglutarate. 2,5-Dioxopentanoate + NADP+ + H2O <=> 2-Oxoglutarate + NADPH + H+ (R00264, EC 1.2.1.3). Catalysed by aldehyde dehydrogenase (NAD+): BV210_04335, BV210_11150, BV210_14440, BV210_17450.
(S)-1-Pyrroline-5-carboxylate <=> L-Proline. L-Proline + NAD+ <=> (S)-1-Pyrroline-5-carboxylate + NADH + H+ (R01248, EC 1.5.1.2). Catalysed by pyrroline-5-carboxylate reductase: BV210_17740.
GMP <=> Guanosine. GMP + H2O <=> Guanosine + Orthophosphate (R01227, EC 3.1.3.5). Catalysed by 5'/3'-nucleotidase: BV210_07870, BV210_14955.
alpha-D-Glucose 6-phosphate <=> D-Glucose 1-phosphate. D-Glucose 1-phosphate <=> alpha-D-Glucose 6-phosphate (R00959, EC 5.4.2.2). Catalysed by phosphomannomutase / phosphoglucomutase: BV210_08750.
Phosphatidylserine <=> Phosphatidylethanolamine. Phosphatidylserine <=> Phosphatidylethanolamine + CO2 (R02055, EC 4.1.1.65). Catalysed by phosphatidylserine decarboxylase: BV210_17445.
Dihydrolipoylprotein <=> Enzyme N6-(dihydrolipoyl)lysine. Dihydrolipoylprotein + Lipoyl-carrier protein E2 <=> Glycine cleavage system H + Enzyme N6-(dihydrolipoyl)lysine (R12432, EC 2.3.1.204). Catalysed by lipoyl-[GcvH]:protein N-lipoyltransferase: BV210_10510.
L-Arogenate <=> L-Phenylalanine. L-Arogenate <=> L-Phenylalanine + H2O + CO2 (R00691, EC 4.2.1.51). Catalysed by prephenate dehydratase: BV210_10025.
UDP-glucose <=> UDP-6-sulfoquinovose. UDP-glucose + Sulfite <=> UDP-6-sulfoquinovose + H2O (R05775, EC 3.13.1.1). Catalysed by UDP-sulfoquinovose synthase: BV210_11195.
Nitrate <=> Nitrite. Nitrate + Hydroquinone <=> Nitrite + Quinone + H2O (R09497, EC 1.7.5.1). Catalysed by nitrate reductase / nitrite oxidoreductase, alpha subunit: BV210_14740, BV210_15330; nitrate reductase / nitrite oxidoreductase, beta subunit: BV210_14745, BV210_15325.
D-Glucose 1-phosphate <=> D-Glucose 6-phosphate (R08639, EC 5.4.2.2). Catalysed by phosphomannomutase / phosphoglucomutase: BV210_08750.
Thiosulfate <=> Tetrathionate. 2 Thiosulfate + 2 Ferricytochrome c <=> Tetrathionate + 2 Ferrocytochrome c (R00029, EC 1.8.2.2). Catalysed by thiosulfate dehydrogenase: BV210_07510.
UDP-N-acetyl-alpha-D-glucosamine <=> UDP-N-acetyl-D-mannosamine (R00420, EC 5.1.3.14). Catalysed by UDP-N-acetylglucosamine 2-epimerase (non-hydrolysing): BV210_19220.
Hexadecanoic acid <=> Palmitoyl-CoA. ATP + Hexadecanoic acid + CoA <=> AMP + Palmitoyl-CoA + Diphosphate (R01280, EC 6.2.1.3). Catalysed by long-chain-fatty-acid---CoA ligase: BV210_03690, BV210_06055, BV210_07755, BV210_14720, BV210_15555, BV210_16570, BV210_16655, BV210_18585.
Ubiquinone + NADH + H+ => Ubiquinol + NAD+. Ubiquinone + NADH + H+ + 4 H+ <=> Ubiquinol + NAD+ + 4 H+ (R11945, EC 7.1.1.2). Catalysed by NADH-quinone oxidoreductase subunit A: BV210_02755; NADH-quinone oxidoreductase subunit B: BV210_02760; NADH-quinone oxidoreductase subunit H: BV210_02770; NADH-quinone oxidoreductase subunit I: BV210_02775; NADH-quinone oxidoreductase subunit J: BV210_02785; NADH-quinone oxidoreductase subunit K: BV210_02795; NADH-quinone oxidoreductase subunit L: BV210_02800; NADH-quinone oxidoreductase subunit M: BV210_02805; NADH-quinone oxidoreductase subunit N: BV210_02810; NADH-quinone oxidoreductase subunit C/D: BV210_02765, BV210_02780.
D-Ribose 5-phosphate <=> 5-Phospho-alpha-D-ribose 1-diphosphate. ATP + D-Ribose 5-phosphate <=> AMP + 5-Phospho-alpha-D-ribose 1-diphosphate (R01049, EC 2.7.6.1). Catalysed by ribose-phosphate pyrophosphokinase: BV210_07245.
Thiosulfate <=> Sulfate. Thiosulfate + 5 H2O + 8 Ferricytochrome c <=> 2 Sulfate + 8 Ferrocytochrome c + 10 H+ (R10151). Catalysed by S-sulfosulfanyl-L-cysteine sulfohydrolase: BV210_00580.
(Glc)3 (GlcNAc)2 (Man)9 (PP-Dol)1 + Protein asparagine <=> Dolichyl diphosphate + (Glc)3 (GlcNAc)2 (Man)9 (Asn)1. Protein asparagine + G00008 <=> Dolichyl diphosphate + G00009 (R05976, EC 2.4.99.18). Catalysed by dolichyl-diphosphooligosaccharide---protein glycosyltransferase: BV210_11840.
D-Ribose 5-phosphate + D-Glyceraldehyde 3-phosphate + L-Glutamine <=> Pyridoxal phosphate. D-Ribose 5-phosphate + D-Glyceraldehyde 3-phosphate + L-Glutamine <=> Pyridoxal phosphate + L-Glutamate + 3 H2O + Orthophosphate (R10089, EC 4.3.3.6). Catalysed by pyridoxal 5'-phosphate synthase pdxS subunit: BV210_13585; pyridoxal 5'-phosphate synthase pdxT subunit: BV210_10690.
2-Oxoadipate <=> Glutaryl-CoA. 2-Oxoadipate + CoA + NAD+ <=> Glutaryl-CoA + CO2 + NADH + H+ (R01933, EC 1.2.1.-). Catalysed by dihydrolipoyl dehydrogenase: BV210_10040.
Cadaverine <=> N-Hydroxycadaverine. Cadaverine + FADH2 + Oxygen <=> N-Hydroxycadaverine + FAD + H2O (R13598, EC 1.14.13.-). Catalysed by putrescine/cadaverine/1,3-diaminopropane N-hydroxylase: BV210_09275.
3-Oxostearoyl-[acp] <=> (3R)-3-Hydroxyoctadecanoyl-[acyl-carrier protein]. 3-Oxostearoyl-[acp] + NADPH + H+ <=> (3R)-3-Hydroxyoctadecanoyl-[acyl-carrier protein] + NADP+ (R07763, EC 1.1.1.100). Catalysed by 3-oxoacyl-[acyl-carrier protein] reductase: BV210_04820, BV210_06420, BV210_08305, BV210_09310, BV210_17220, BV210_17375.
Octanoic acid <=> [Lipoyl-carrier protein E2]-N6-octanoyl-L-lysine. ATP + Octanoic acid + Lipoyl-carrier protein E2 <=> [Lipoyl-carrier protein E2]-N6-octanoyl-L-lysine + AMP + Diphosphate (R12429, EC 6.3.1.20). Catalysed by lipoate---protein ligase: BV210_05965.
Retinol <=> Retinal. Retinol + NAD+ <=> Retinal + NADH + H+ (R02124, EC 1.1.1.1). Catalysed by alcohol dehydrogenase, propanol-preferring: BV210_04805, BV210_09195.
Acetoacetyl-CoA <=> (S)-3-Hydroxybutanoyl-CoA. (S)-3-Hydroxybutanoyl-CoA + NADP+ <=> Acetoacetyl-CoA + NADPH + H+ (R01976, EC 1.1.1.157). Catalysed by 3-hydroxybutyryl-CoA dehydrogenase: BV210_01400, BV210_16895.
(R)-3-Hydroxybutanoyl-CoA <=> Poly-beta-hydroxybutyrate. n (R)-3-Hydroxybutanoyl-CoA <=> Poly-beta-hydroxybutyrate + n CoA (R04254, EC 2.3.1.304). Catalysed by poly[(R)-3-hydroxyalkanoate] polymerase subunit PhaC: BV210_08300; poly[(R)-3-hydroxyalkanoate] polymerase subunit PhaE: BV210_08295.
3-Oxopropanoate <=> beta-Alanine. beta-Alanine + 2-Oxoglutarate <=> 3-Oxopropanoate + L-Glutamate (R00908, EC 2.6.1.19). Catalysed by 4-aminobutyrate aminotransferase: BV210_15785.
Propanoyl-CoA <=> 2-Methylacetoacetyl-CoA. Propanoyl-CoA + Acetyl-CoA <=> CoA + 2-Methylacetoacetyl-CoA (R00927, EC 2.3.1.16). Catalysed by acetyl-CoA acyltransferase: BV210_07205, BV210_07750, BV210_17240.
L-Glutamate <=> L-Glutamine. L-Glutamine + H2O <=> L-Glutamate + Ammonia (R00256, EC 3.5.1.2, 6.3.5.5). Catalysed by carbamoyl-phosphate synthase large subunit: BV210_12835; carbamoyl-phosphate synthase small subunit: BV210_12805; phosphoribosylformylglycinamidine synthase subunit PurQ / glutaminase: BV210_12000.
2-Oxoglutarate <=> L-Glutamate. L-Glutamate + NAD+ + H2O <=> 2-Oxoglutarate + Ammonia + NADH + H+ (R00243, EC 1.4.1.3). Catalysed by glutamate dehydrogenase (NAD(P)+): BV210_01775, BV210_12280.
2-Hydroxy-3-oxopropanoate <=> 2-Dehydro-3-deoxy-D-glucarate. 2-Hydroxy-3-oxopropanoate + Pyruvate <=> 2-Dehydro-3-deoxy-D-glucarate (R03277, EC 4.1.2.20). Catalysed by 2-dehydro-3-deoxyglucarate aldolase: BV210_01540.
(4R)-4-Hydroxy-2-oxoglutarate <=> L-erythro-4-Hydroxyglutamate. L-erythro-4-Hydroxyglutamate + 2-Oxoglutarate <=> (4R)-4-Hydroxy-2-oxoglutarate + L-Glutamate (R05052, EC 2.6.1.1). Catalysed by aspartate aminotransferase: BV210_02720, BV210_03325.
L-Serine + Glyoxylate <=> Glycine + Hydroxypyruvate. L-Serine + Pyruvate <=> Hydroxypyruvate + L-Alanine (R00585, EC 2.6.1.51). Catalysed by alanine-glyoxylate transaminase / serine-glyoxylate transaminase / serine-pyruvate transaminase: BV210_01860.
(S)-Lactate <=> Acetate. (S)-Lactate + Oxygen <=> Acetate + CO2 + H2O (R00319, EC 1.13.12.4). Catalysed by lactate 2-monooxygenase: BV210_14655.
Acetate <=> Acetyl-CoA. ATP + Acetate + CoA <=> ADP + Acetyl-CoA + Orthophosphate (R00229, EC 6.2.1.13). Catalysed by acetate---CoA ligase (ADP-forming): BV210_17455.
Acetate <=> Acetyl adenylate. ATP + Acetate <=> Diphosphate + Acetyl adenylate (R00316, EC 6.2.1.1). Catalysed by acetyl-CoA synthetase: BV210_02300, BV210_03545, BV210_08370, BV210_11335, BV210_15940, BV210_15950, BV210_18755.
Acetyl adenylate <=> Acetyl-CoA. Acetyl adenylate + CoA <=> AMP + Acetyl-CoA (R00236, EC 6.2.1.1). Catalysed by acetyl-CoA synthetase: BV210_02300, BV210_03545, BV210_08370, BV210_11335, BV210_15940, BV210_15950, BV210_18755.
Acetaldehyde <=> Acetate. Acetaldehyde + NAD+ + H2O <=> Acetate + NADH + H+ (R00710, EC 1.2.1.3). Catalysed by aldehyde dehydrogenase (NAD+): BV210_04335, BV210_11150, BV210_14440, BV210_17450.
alpha-D-Ribose 1,2-cyclic phosphate 5-phosphate <=> D-Ribose 1,5-bisphosphate. alpha-D-Ribose 1,2-cyclic phosphate 5-phosphate + H2O <=> D-Ribose 1,5-bisphosphate (R10205, EC 3.1.4.55). Catalysed by phosphoribosyl 1,2-cyclic phosphate phosphodiesterase: BV210_07735.
Pyruvate <=> (R)-Lactate. (R)-Lactate + 2 Ferricytochrome c <=> Pyruvate + 2 Ferrocytochrome c + 2 H+ (R00197, EC 1.1.2.4). Catalysed by D-lactate dehydrogenase (cytochrome): BV210_16710.
Acetyl phosphate <=> Acetate. Acetyl phosphate + H2O <=> Acetate + Orthophosphate (R00317, EC 3.6.1.7). Catalysed by acylphosphatase: BV210_16385.
L-Cysteate <=> 3-Sulfopyruvate. L-Cysteate + 2-Oxoglutarate <=> 3-Sulfopyruvate + L-Glutamate (R02433, EC 2.6.1.1). Catalysed by aspartate aminotransferase: BV210_02720, BV210_03325.
Pyruvate <=> Mercaptopyruvate. Mercaptopyruvate + Thioredoxin <=> Hydrogen sulfide + Pyruvate + Thioredoxin disulfide (R03105, EC 2.8.1.2). Catalysed by thiosulfate/3-mercaptopyruvate sulfurtransferase: BV210_08200, BV210_08205.
3-Sulfinylpyruvate <=> 3-Sulfino-L-alanine. 3-Sulfino-L-alanine + 2-Oxoglutarate <=> 3-Sulfinylpyruvate + L-Glutamate (R02619, EC 2.6.1.1). Catalysed by aspartate aminotransferase: BV210_02720, BV210_03325.
Mercaptopyruvate <=> L-Cysteine. L-Cysteine + 2-Oxoglutarate <=> Mercaptopyruvate + Glutamate (R00896, EC 2.6.1.1). Catalysed by aspartate aminotransferase: BV210_02720, BV210_03325.
Phosphoenolpyruvate <=> Pyruvate. Nucleoside triphosphate + Pyruvate <=> NDP + Phosphoenolpyruvate (R02320, EC 2.7.1.40). Catalysed by pyruvate kinase: BV210_12375.
Phosphoenolpyruvate <=> Enolpyruvoyl-2-diphospho-5'-guanosine. Phosphoenolpyruvate + GTP <=> Enolpyruvoyl-2-diphospho-5'-guanosine + Diphosphate (R12646, EC 2.7.7.105). Catalysed by 2-phospho-L-lactate/phosphoenolpyruvate guanylyltransferase: BV210_12055.
Enolpyruvoyl-2-diphospho-5'-guanosine <=> Dehydro coenzyme F420-0. Enolpyruvoyl-2-diphospho-5'-guanosine + 7,8-Didemethyl-8-hydroxy-5-deazariboflavin <=> GMP + Dehydro coenzyme F420-0 (R12648, EC 2.7.8.28). Catalysed by LPPG:FO 2-phospho-L-lactate transferase: BV210_16050.
Oxaloacetate <=> L-Aspartate. L-Aspartate + H2O + Oxygen <=> Oxaloacetate + Ammonia + Hydrogen peroxide (R00357, EC 1.4.3.16). Catalysed by L-aspartate oxidase: BV210_12505.
L-Threonine O-3-phosphate <=> D-1-Aminopropan-2-ol O-phosphate. L-Threonine O-3-phosphate <=> D-1-Aminopropan-2-ol O-phosphate + CO2 (R06530, EC 4.1.1.81). Catalysed by threonine-phosphate decarboxylase: BV210_04725.
2-Oxoglutarate <=> Succinyl-CoA. 2-Oxoglutarate + CoA + NAD+ <=> Succinyl-CoA + CO2 + NADH + H+ (R08549, EC 1.2.1.105). Catalysed by dihydrolipoyl dehydrogenase: BV210_10040.
D-Glutamate <=> D-Glutamine. D-Glutamine + H2O <=> D-Glutamate + Ammonia (R01579, EC 3.5.1.2). Catalysed by phosphoribosylformylglycinamidine synthase subunit PurQ / glutaminase: BV210_12000.
(3S)-Citramalyl-CoA <=> Itaconyl-CoA. (3S)-Citramalyl-CoA <=> Itaconyl-CoA + H2O (R02491, EC 4.2.1.56). Catalysed by itaconyl-CoA hydratase: BV210_16875.
5'-Methylthioadenosine <=> 5'-S-Methyl-5'-thioinosine. 5'-Methylthioadenosine + H2O <=> 5'-S-Methyl-5'-thioinosine + Ammonia (R09660, EC 3.5.4.31). Catalysed by 5-methylthioadenosine/S-adenosylhomocysteine deaminase: BV210_09870, BV210_15470.
2-Hydroxy-6-oxoocta-2,4,7-trienoate <=> 3-Vinylcatechol. 3-Vinylcatechol + Oxygen <=> 2-Hydroxy-6-oxoocta-2,4,7-trienoate (R05404, EC 1.13.11.2). Catalysed by catechol 2,3-dioxygenase: BV210_03795.
2-Methylpropanoyl-CoA <=> 2-Methylprop-2-enoyl-CoA. 2-Methylpropanoyl-CoA + Acceptor <=> 2-Methylprop-2-enoyl-CoA + Reduced acceptor (R02661, EC 1.3.8.7). Catalysed by acyl-CoA dehydrogenase: BV210_01010, BV210_08365, BV210_09395, BV210_10175, BV210_16620, BV210_18750.
(S)-Methylmalonate semialdehyde <=> Methylmalonate. (S)-Methylmalonate semialdehyde + NAD+ + H2O <=> Methylmalonate + NADH + H+ (R03869, EC 1.2.1.3). Catalysed by aldehyde dehydrogenase (NAD+): BV210_04335, BV210_11150, BV210_14440, BV210_17450.
2-Phenylacetamide <=> Phenylacetic acid. 2-Phenylacetamide + H2O <=> Phenylacetic acid + Ammonia (R02540, EC 3.5.1.4). Catalysed by amidase: BV210_03665.
L-Phenylalanine <=> 2-Phenylacetamide. L-Phenylalanine + Oxygen <=> 2-Phenylacetamide + CO2 (R00698, EC 1.11.1.21). Catalysed by catalase-peroxidase: BV210_08845.
4-Coumaryl alcohol <=> p-Hydroxyphenyl lignin (R04007, EC 1.11.1.21). Catalysed by catalase-peroxidase: BV210_08845.
Coniferyl alcohol <=> Guaiacyl lignin (R02596, EC 1.11.1.21). Catalysed by catalase-peroxidase: BV210_08845.
Sinapyl alcohol <=> Syringyl lignin (R03919, EC 1.11.1.21). Catalysed by catalase-peroxidase: BV210_08845.
Itaconate <=> Itaconyl-CoA. ATP + Itaconate + CoA <=> ADP + Orthophosphate + Itaconyl-CoA (R02404, EC 6.2.1.5). Catalysed by succinyl-CoA synthetase alpha subunit: BV210_15875; succinyl-CoA synthetase beta subunit: BV210_15880.
6-Deoxy-5-ketofructose 1-phosphate <=> 2-Amino-3,7-dideoxy-D-threo-hept-6-ulosonic acid. L-Aspartate 4-semialdehyde + 6-Deoxy-5-ketofructose 1-phosphate <=> 2-Amino-3,7-dideoxy-D-threo-hept-6-ulosonic acid + Hydroxypyruvaldehyde phosphate (R08568, EC 2.2.1.10). Catalysed by fructose-bisphosphate aldolase / 2-amino-3,7-dideoxy-D-threo-hept-6-ulosonate synthase: BV210_04645.
2-Amino-3,7-dideoxy-D-threo-hept-6-ulosonic acid <=> 3-Dehydroquinate. 2-Amino-3,7-dideoxy-D-threo-hept-6-ulosonic acid + H2O + NAD+ <=> 3-Dehydroquinate + Ammonia + NADH + H+ (R08569, EC 1.4.1.24). Catalysed by 3-dehydroquinate synthase II: BV210_04325.
GDP <=> GTP. GTP + Pyruvate <=> GDP + Phosphoenolpyruvate (R00430, EC 2.7.1.40). Catalysed by pyruvate kinase: BV210_12375.
GTP <=> 3',5'-Cyclic GMP. GTP <=> 3',5'-Cyclic GMP + Diphosphate (R00434, EC 4.6.1.1). Catalysed by adenylate cyclase, class 2: BV210_16535.
Xanthosine 5'-phosphate <=> Xanthosine. Xanthosine 5'-phosphate + H2O <=> Xanthosine + Orthophosphate (R02719, EC 3.1.3.5). Catalysed by 5'/3'-nucleotidase: BV210_07870, BV210_14955.
dGTP <=> dGMP. dGTP + H2O <=> dGMP + Diphosphate (R01855, EC 3.6.1.-). Catalysed by XTP/dITP diphosphohydrolase: BV210_07665.
Deoxyguanosine <=> dGMP. dGMP + H2O <=> Deoxyguanosine + Orthophosphate (R01968, EC 3.1.3.5). Catalysed by 5'/3'-nucleotidase: BV210_07870, BV210_14955.
GTP <=> 2-Amino-5-formylamino-6-(5-phospho-D-ribosylamino)pyrimidin-4(3H)-one. GTP + 3 H2O <=> 2-Amino-5-formylamino-6-(5-phospho-D-ribosylamino)pyrimidin-4(3H)-one + 2 Orthophosphate (R07306, EC 3.5.4.29). Catalysed by GTP cyclohydrolase IIa: BV210_09450, BV210_14835.
GTP <=> 7,8-Dihydroneopterin 2',3'-cyclic phosphate. GTP + H2O <=> 7,8-Dihydroneopterin 2',3'-cyclic phosphate + Formate + Diphosphate (R10348, EC 3.5.4.39). Catalysed by GTP cyclohydrolase IV: BV210_12220.
Tetrahydrofolate <=> 10-Formyltetrahydrofolate. 10-Formyltetrahydrofolate + H2O <=> Formate + Tetrahydrofolate (R00944, EC 3.5.1.10). Catalysed by formyltetrahydrofolate deformylase: BV210_12015.
Folinic acid <=> 5,10-Methenyltetrahydrofolate. ATP + Folinic acid + H+ <=> ADP + Orthophosphate + 5,10-Methenyltetrahydrofolate (R02301, EC 6.3.3.2). Catalysed by 5-formyltetrahydrofolate cyclo-ligase: BV210_13895.
Tetrahydrofolate <=> 10-Formyltetrahydrofolate. L-Methionyl-tRNA + 10-Formyltetrahydrofolate <=> Tetrahydrofolate + N-Formylmethionyl-tRNA (R03940, EC 2.1.2.9). Catalysed by methionyl-tRNA formyltransferase: BV210_18895.
Tetrahydrofolate <=> 5,10-Methenyltetrahydrofolate. 5'-Phosphoribosylglycinamide + 5,10-Methenyltetrahydrofolate + H2O <=> 5'-Phosphoribosyl-N-formylglycinamide + Tetrahydrofolate (R04326, EC 2.1.2.2). Catalysed by phosphoribosylglycinamide/phosphoribosylaminoimidazolecarboxamide formyltransferase: BV210_04100.
L-Methionine <=> Methanethiol. O-Acetyl-L-homoserine + Methanethiol <=> L-Methionine + Acetate (R00651, EC 2.5.1.49). Catalysed by O-acetylhomoserine (thiol)-lyase: BV210_08065, BV210_08080.
Thiosulfate <=> Sulfite. Thiosulfate + Cyanide ion <=> Sulfite + Thiocyanate (R01931, EC 2.8.1.1). Catalysed by thiosulfate/3-mercaptopyruvate sulfurtransferase: BV210_08200, BV210_08205.
Adenylyl sulfate <=> P1,P4-Bis(5'-adenosyl)tetraphosphate. Adenylyl sulfate + ATP <=> Sulfate + P1,P4-Bis(5'-adenosyl)tetraphosphate (R01618, EC 2.7.7.53). Catalysed by ATP adenylyltransferase: BV210_12565.
AMP <=> Adenine. AMP + Diphosphate <=> Adenine + 5-Phospho-alpha-D-ribose 1-diphosphate (R00190, EC 2.4.2.7). Catalysed by adenine phosphoribosyltransferase: BV210_03090, BV210_11215.
P1,P4-Bis(5'-adenosyl)tetraphosphate <=> ADP. ADP + ATP <=> Orthophosphate + P1,P4-Bis(5'-adenosyl)tetraphosphate (R00126, EC 2.7.7.53). Catalysed by ATP adenylyltransferase: BV210_12565.
